Aminobenzoate degradation in Staphylococcus aureus 08BA02176
Subsystem of 1229492.3 (emmamglass/PATHGENN), a genome-scale metabolic model of Staphylococcus aureus 08BA02176. It holds 4 reactions and 5 genes.
The model file names no subsystems; reactions are grouped by the subsystem or pathway that their identifiers have in BiGG, VMH, KEGG or MetaCyc, so a group may be only a fragment of its pathway.
The model names genes by KEGG entries, such as sug:SAPIG1406. These are probably homologs, not this organism's own genes.

- Benzoyl phosphate + H2O → Benzoate + Phosphate + H+ in the cytosol. Benzoyl phosphate phosphohydrolase (EC 3.6.1.7), encoded by sug:SAPIG1406.
- o-Nitrobenzoate + 2 NADPH + 2 H+ ⇌ o-Hydroxylaminobenzoate + H2O + 2 NADP in the cytosol. rxn07541 (EC 1.7.1.-), encoded by ag:BAF56676.
- 4-Nitrophenyl phosphate + H2O ⇌ PNP + Phosphate in the cytosol. 4-Nitrophenylphosphatase (EC 3.1.3.1, 3.1.3.2, 3.1.3.41), encoded by sar:SAR0891.
- Benzamide + H2O → NH3 + Benzoate in the cytosol. Acylamide aminohydrolase (EC 3.5.1.4), encoded by vei:Veis_0353 or lagg:B0E33_10030.